A KEGG organism pathway
Organism: Aliivibrio fischeri ES114 (Prokaryotes > Bacteria > other Gammaproteobacteria > Aliivibrio)
Derived from the reference map by orthology, which does not show that the pathway is active here.

Genes:
* ddlA (VF_A0570): D-alanine-D-alanine ligase [K01921; EC 6.3.2.4]
* alr (VF_0302): alanine racemase 1, PLP-binding, biosynthetic [K01775; EC 5.1.1.1]
* murF (VF_2205): UDP-N-acetylmuramoyl-tripeptide:D-alanyl-D-alanine ligase [K01929; EC 6.3.2.10]
* mraY (VF_2204): phospho-N-acetylmuramoyl-pentapeptide transferase [K01000; EC 2.7.8.13]
* murG (VF_2201): N-acetylglucosaminyltransferase [K02563; EC 2.4.1.227]

Name of this pathway: Vancomycin resistance - Aliivibrio fischeri ES114
KEGG pathway vfi01502
Class: Human Diseases > Drug resistance: antimicrobial
